1019.50 (emmamglass/PATHGENN): Terpenoid backbone biosynthesis
Organism: Capnocytophaga sputigena
10 reactions and 7 genes.
The model file names no subsystems; reactions are grouped by the subsystem or pathway that their identifiers have in BiGG, VMH, KEGG or MetaCyc, so a group may be only a fragment of its pathway.
Identifiers like cspu:CGC55_07735 are KEGG genes, often of other species, which seem to stand in for this genome's matching genes.

1. Atp:(R)-5-Diphosphomevalonate Carboxy-Lyase (Adding Atp; Isopentenyl-Diphosphate-Forming) (rxn00829_c), EC 4.1.1.33
   5-diphosphomevalonate + ATP => Isopentenyldiphosphate + ADP + Phosphate + CO2  (cytosol)
   Genes: cspu:CGC55_07735

2. Di-Trans,Poly-Cis-Decaprenyl-Diphosphate:Isopentenyl-Diphosphate (rxn32376_c), EC 2.5.1.31
   7 Isopentenyldiphosphate + trans,trans,cis-Geranylgeranyl diphosphate => 7 PPi + 7 H+ + Bactoprenyl diphosphate  (cytosol)
   Genes: cspu:CGC55_04180

3. (2E,6E)-farnesyl diphosphate synthase (rxn38104_c), EC 2.5.1.10
   Geranyldiphosphate + Isopentenyldiphosphate => Farnesyldiphosphate + PPi + H+  (cytosol)
   Genes: cspu:CGC55_03700

4. Trans,Trans-Farnesyl-Diphosphate:Isopentenyl-Diphosphate Farnesyltranstransferase (rxn38099_c), EC 2.5.1.29
   Isopentenyldiphosphate + Farnesyldiphosphate => Geranylgeranyl diphosphate + PPi + H+  (cytosol)
   Genes: cspu:CGC55_03700

5. (2E,6E)-Farnesyl-Diphosphate:Isopentenyl-Diphosphate Farnesyltranstransferase (Adding 5 Isopentenyl Units) (rxn09037_c), EC 2.5.1.90
   5 Isopentenyldiphosphate + Farnesyldiphosphate => Farnesylfarnesylgeraniol + 5 PPi + 5 H+  (cytosol)
   Genes: capn:CBG49_07825

6. (2E,6E)-farnesyl diphosphate synthetase (rxn38135_c), EC 2.5.1.1
   DMAPP + Isopentenyldiphosphate => PPi + H+ + Geranyldiphosphate  (cytosol)
   Genes: cspu:CGC55_03700

7. Isopentenylpyrophosphate Isomerase (rxn19936_c), EC 5.3.3.2
   Isopentenyldiphosphate <=> DMAPP  (cytosol)
   Genes: cspu:CGC55_01370

8. Hydroxymethylglutaryl-Coa Reductase (rxn37685_c), EC 1.1.1.88
   Mevalonic acid + 2 NAD + CoA <=> 2 NADH + 2 H+ + HMG-CoA  (cytosol)
   Genes: capn:CBG49_00155

9. (E)-4-hydroxy-3-methylbut-2-en-1-yl diphosphate reductase (rxn26481_c), EC 1.17.1.2
   1-Hydroxy-2-methyl-2-butenyl 4-diphosphate + NADH + H+ => H2O + NAD + DMAPP  (cytosol)
   Genes: piv:NCTC13079_00754

10. (E)-4-hydroxy-3-methylbut-2-en-1-yl diphosphate reductase (rxn19956_c), EC 1.17.1.2
   NADPH + H+ + 1-Hydroxy-2-methyl-2-butenyl 4-diphosphate => H2O + NADP + Isopentenyldiphosphate  (cytosol)
   Genes: piv:NCTC13079_00754

Genes: cspu:CGC55_04180, cspu:CGC55_03700, cspu:CGC55_01370, cspu:CGC55_07735, capn:CBG49_07825, capn:CBG49_00155, piv:NCTC13079_00754